bin_134 (David-Lee86/min-com-choc): pyrimidine deoxyribonucleotides biosynthesis from CTP
Organism: an organism or community that the file does not name
8 reactions and 17 genes.

- H2O + CTP => H+ + phosphate + CDP in the cytosol. CTP diphosphohydrolase, no gene assigned.
- CDP + a reduced thioredoxin => dCDP + an oxidized thioredoxin + H2O in the cytosol. CDPREDUCT-RXN, encoded by (bin_134_contig587_15456_16211_+) or (bin_134_contig587_14882_15217_+) or (bin_134_contig59_2344_3051_+) or (bin_134_contig59_3175_3513_+) or (bin_134_contig587_16402_16629_+).
- dCDP + H2O => dCMP + phosphate + H+ in the cytosol. nucleoside-diphosphatase, encoded by (bin_134_contig288_3_425_+) or (bin_134_contig627_2335_2763_+) or (bin_134_contig94_3752_4108_+) or (bin_134_contig94_4304_4543_+).
- H+ + dCMP + H2O => ammonium + dUMP in the cytosol. dCMP aminohydrolase, encoded by (bin_134_contig163_2523_3254_+) or (bin_134_contig529_4026_4196_+) or (bin_134_contig529_4558_4815_+) or (bin_134_contig88_453_722_-) or (bin_134_contig88_739_939_-) or (bin_134_contig88_1245_1775_-) or (bin_134_contig88_136_507_-) or (bin_134_contig163_1669_2472_+).
- a 5,10-methylenetetrahydrofolate + dUMP => dTMP + a 7,8-dihydrofolate in the cytosol. 5,10-Methylenetetrahydrofolate:dUMP C-methyltransferase, no gene assigned.
- ATP + dTMP => ADP + dTDP in the cytosol. ATP:dTMP phosphotransferase, no gene assigned.
- ATP + dTDP => ADP + dTTP in the cytosol. ATP:nucleoside-diphosphate phosphatransferase, no gene assigned.
- ATP + dCDP => ADP + dCTP in the cytosol. ATP:nucleoside-diphosphate phosphatransferase, no gene assigned.